EMBL GEMs Jonquetella anthropi DSM 22815: genome-scale metabolic model of Jonquetella anthropi DSM 22815
Built automatically with CarveMe from the RefSeq genome (Machado et al. 2018, PMID 30192979).

The model has 1099 reactions, 854 metabolites and 387 genes. Metabolites by compartment: cytosol 608, periplasm 138, extracellular space 108.
The model file names no subsystems; reactions are grouped by the subsystem or pathway that their identifiers have in BiGG, VMH, KEGG or MetaCyc, so a group may be only a fragment of its pathway.

Subsystems (reactions, genes):
- Glycerophospholipid metabolism: 136, 13
- Exchange and demand reactions: 106, 0
- Cell Envelope Biosynthesis: 94, 19
- Cofactor and Prosthetic Group Biosynthesis: 85, 48
- Transport, Inner Membrane: 83, 37
- Nucleotide Salvage Pathway: 78, 29
- Transport: 63, 51
- Alternate Carbon Metabolism: 49, 29
- Transport, Outer Membrane Porin: 29, 0
- Transport, extracellular: 25, 8
- Purine and Pyrimidine Biosynthesis: 23, 22
- Glycolysis / Gluconeogenesis: 16, 15
- Lipopolysaccharide Biosynthesis / Recycling: 16, 13
- Membrane Lipid Metabolism: 13, 6
- Methionine Metabolism: 12, 6
- Murein Recycling: 11, 6
- Threonine and Lysine Metabolism: 11, 10
- Inorganic Ion Transport and Metabolism: 11, 8
- Amino acids and related molecules: 10, 5
- Transport, Outer Membrane: 9, 3
- Glycine and Serine Metabolism: 9, 9
- Reactions with no subsystem: 9, 7
- Arginine and proline metabolism: 9, 7
- Membrane Metabolism: 9, 0
- Murein Biosynthesis: 9, 5
- Folate Metabolism: 8, 6
- Cysteine Metabolism: 6, 6
- Pentose phosphate pathway: 6, 7
- Alanine and Aspartate Metabolism: 5, 8
- Tyrosine, Tryptophan, and Phenylalanine Metabolism: 5, 9
- NAD Metabolism: 5, 2
- 4 hydroxyphenylacetate catabolism: 4, 1
- Pyruvate metabolism: 4, 4
- Nitrogen metabolism: 4, 2
- Purine metabolism: 4, 0
- Valine, leucine and isoleucine degradation: 4, 0
- Citric Acid Cycle: 4, 2
- Glutamate metabolism: 4, 5
- Histidine metabolism: 4, 5
- Vitamins and Cofactor Biosynthesis: 4, 2
- Valine, leucine, and isoleucine metabolism: 4, 1
- Anaplerotic Reactions: 4, 4
- Central Metabolism: 3, 1
- Nucleotide Metabolism: 3, 3
- Nucleotides: 3, 1
- Carbohydrates and related molecules: 3, 1
- Glycine, serine and threonine metabolism: 3, 0
- Butanoate metabolism: 3, 3
- Pyrimidine metabolism: 3, 3
- Folate biosynthesis: 3, 0
- Fatty acid activation: 3, 1
- Glycine, serine, alanine, and threonine metabolism: 3, 3
- Glyoxylate Metabolism: 3, 2
- Methylglyoxal Metabolism: 3, 2
- Amino Acid Metabolism: 3, 1
- PHAs Metabolism: 2, 0
- Tyrosine metabolism: 2, 1
- ATP-driven transport: 2, 8
- Aromatic Compound degradation: 2, 0
- Riboflavin metabolism: 2, 2
- Polyprenyl Metabolism: 2, 1
- Fatty Acid Metabolism: 2, 0
- Energy Metabolism: 2, 2
- Galactose metabolism: 2, 0
- Biomass and maintenance functions: 2, 2
- TCA cycle: 2, 3
- Gluconeogenesis: 2, 1
- Aminosugars metabolism: 1, 1
- Lipids: 1, 0
- IMP Biosynthesis: 1, 1
- Stickland Reaction: 1, 0
- Secondary transporters: 1, 0
- Lysine biosynthesis: 1, 1
- UTP/CTP de novo Synthesis: 1, 0
- Tetrahydrobiopterin: 1, 1
- Fatty Acid Degradation: 1, 1
- Fatty acid synthesis: 1, 0
- Phosphate and sulfur: 1, 0
- Membrane bioenergetics: 1, 1
- One carbon pool by folate: 1, 1
- Glycerolipid metabolism: 1, 0
- Respiratory chain: 1, 0
- Wood Ljungadhl Pathway: 1, 0
- Nicotinate and nicotinamide metabolism: 1, 1
- Photorespiration/Glyoxylate Degredation: 1, 1
- Homogentisate Pathway: 1, 0
- Propanoate metabolism: 1, 1
- Raffinose Metabolism: 1, 1
- Pentose and glucuronate interconversions: 1, 0
- Glycogen and sucrose metabolism: 1, 1
- Alanine, aspartate and glutamate metabolism: 1, 1
- Glyoxylate and dicarboxylate metabolism: 1, 1
- Oxidoreduction of electron transfer metabolites: 1, 0
- SUCC transport: 1, 1
- SUC transport: 1, 0
- Thiamine metabolism: 1, 0
- Oxidative Phosphorylation: 1, 3
- Tryptophan metabolism: 1, 3
- Aminosugar metabolism: 1, 2

Biomass reaction Biomass reaction: 0.000215957 10-Formyltetrahydrofolate + 0.497466 L-Alanine + 0.000215957 S-Adenosyl-L-methionine + 0.286451 L-Arginine + 0.233442 L-Asparagine + 0.233442 L-Aspartate + 52.4155 ATP + 0.00504062 Calcium + 0.00504062 Chloride + 0.000557809 Coenzyme A + 9.68419e-05 Co2+ + 0.129292 CTP + 0.000686609 Cu2+ + 0.0886878 L-Cysteine + 0.0253397 DATP + 0.0261638 DCTP + 0.0261638 DGTP + 0.0253397 DTTP + 0.000215957 Flavin adenine dinucleotide oxidized + 0.00650293 Fe2+ + 0.00756142 Fe3+ + 0.254849 L-Glutamine + 0.254849 L-Glutamate + 0.59329 Glycine + 0.208303 GTP + 47.0666 H2O + 0.0917461 L-Histidine + 0.281354 L-Isoleucine + 0.189029 Potassium + 0.436303 L-Leucine + 0.332324 L-Lysine + 0.148832 L-Methionine + 0.00840103 Magnesium + 0.000215957 5,10-Methylenetetrahydrofolate + 0.000669178 Mn2+ + 9.68419e-05 Menaquinol 8 + 0.00177318 Nicotinamide adenine dinucleotide + 0.000432883 Nicotinamide adenine dinucleotide phosphate + 0.179414 L-Phenylalanine + 0.214074 L-Proline + 0.000215957 Pyridoxal 5'-phosphate + 0.000215957 Riboflavin + 0.208977 L-Serine + 0.004201 Sulfate + 0.000215957 5,6,7,8-Tetrahydrofolate + 0.000215957 Thiamine diphosphate + 0.245675 L-Threonine + 0.0550478 L-Tryptophan + 0.133541 L-Tyrosine + 0.0968419 Undecaprenyl-diphospho-N-acetylmuramoyl-(N-acetylglucosamine)-L-ala-D-glu-meso-2,6-diaminopimeloyl-D-ala-D-ala + 0.139553 UTP + 0.409798 L-Valine + 0.000330231 Zinc => 52.2462 ADP + 52.2462 H+ + 52.242 Phosphate + 0.749462 Diphosphate